One subsystem of AGORA2 Escherichia coli KTE231, a genome-scale metabolic model of Escherichia coli KTE231, version 2.01: 35 reactions and 42 genes.

1. 2-Aryl-2-methylmalonate carboxy-lyase
   2-Aryl-2-methylmalonate + H+ <-> 2-Arylpropionate + CO2  (cytosol)
   Genes: WC9_RS11765 or WP_001283461.1

2. alcophosphamide:NAD+ oxidoreductase
   Aldophosphamide + H+ + NADH <-> Alcophosphamide + NAD+  (cytosol)
   Genes: WC9_RS17550 or WP_001362455.1 or WP_000645191.1 or WP_001058802.1 or WC9_RS05435 or WC9_RS16650 or WC9_RS01815 or WC9_RS23370

3. 2-carboxybenzaldehyde dehydrogenase
   H2O + NAD+ + o-Formylbenzoic acid <-> 2 H+ + NADH + Phthalate  (cytosol)
   Genes: WP_001289182.1 or WC9_RS06410 or WP_000799946.1

4. Cyclohexylamine:oxygen oxidoreductase (deaminating)
   Cyclohexylamine + H2O + O2 -> Cyclohexanone + Hydrogen peroxide + Ammonium  (cytosol)
   Genes: WP_001094406.1 or WC9_RS10820

5. (1-Hydroxycyclohexan-1-yl)acetyl-CoA cyclohexanone-lyase
   (1-Hydroxycyclohexan-1-yl)acetyl-CoA <-> Acetyl-CoA + Cyclohexanone + H+  (cytosol)
   Genes: WC9_RS23250 or WP_001013499.1

6. cis-3-Chloro-2-propene-1-ol:NAD+ oxidoreductase
   cis-3-Chloro-2-propene-1-ol + NAD+ <-> cis-3-Chloroallyl aldehyde + H+ + NADH  (cytosol)
   Genes: WC9_RS01815 or WC9_RS16650 or WC9_RS23370 or WC9_RS17550 or WP_001362455.1 or WP_000645191.1 or WC9_RS05435 or WP_001058802.1

7. Cephalosporin-C acetylhdrolase
   Cephalosporin C + H2O <-> Acetate + Deacetylcephalosporin C + H+  (cytosol)
   Genes: WP_001309096.1

8. Malonyl-CoA:3,4-dichloroaniline N-malonyltransferase
   3,4-Dichloroaniline + Malonyl-CoA <-> N-(3,4-Dichlorophenyl)-malonamate + CoA  (cytosol)
   Genes: WP_000187915.1 or WC9_RS16740

9. Dichloromethane chloride-lyase (chloride-hydrolysing)
   Dichloromethane + H2O <-> 2 Hydrochloric Acid + formaldehyde  (cytosol)
   Genes: WP_000281696.1 or WC9_RS04115 or WC9_RS08140

10. formaldehyde:NAD+ oxidoreductase (mycothiol-formylating)
   formaldehyde + Mycothiol + NAD+ <-> H+ + NADH + S-Formylmycothiol  (cytosol)
   Genes: WP_000799946.1 or WP_001289182.1 or WC9_RS06410

11. 5,6-dihydro-5-fluorouracil amidohydrolase
   5,6-Dihydro-5-fluorouracil + H2O <-> alpha-Fluoro-beta-ureidopropionic acid + H+  (cytosol)
   Genes: WC9_RS02380

12. 5-deoxy-5-fluorocytidine aminohydrolase
   5-Deoxy-5-fluorocytidine + H2O + H+ <-> 5-Deoxy-5-fluorouridine + Ammonium  (cytosol)
   Genes: WC9_RS22405

13. N-Formimino-L-aspartate iminohydrolase
   H2O + N-Formimino-L-aspartate <-> N-Formyl-L-aspartate + Ammonium  (cytosol)
   Genes: WC9_RS22470

14. ATP:5-fluorodeoxyuridine 5-phosphotransferase
   5-Fluorodeoxyuridine + ATP <-> 5-Fluorodeoxyuridine monophosphate + ADP  (cytosol)
   Genes: WP_001173673.1

15. ATP:5-fluorouridine 5-phosphotransferase
   5-Fluorouridine + ATP <-> 5-Fluorouridine monophosphate + ADP  (cytosol)
   Genes: WC9_RS09735 or WP_000808352.1

16. 5-fluorouridine monophosphate:diphosphate phospho-alpha-D-ribosyl-transferase
   5-Fluorouracil + H+ + 5-Phospho-alpha-D-ribose 1-diphosphate <-> 5-Fluorouridine monophosphate + Diphosphate  (cytosol)
   Genes: WC9_RS12005 or WP_000334221.1

17. ATP:guanidinoethyyl-methyl-phosphate phosphotransferase
   ATP + Guanidinoethyl methyl phosphate <-> ADP + H+ + N-Phosphoguanidinoethyl methyl phosphate  (cytosol)
   Genes: WC9_RS11205 or WP_000529576.1

18. 4-Hydroxybenzoylformate carboxy-lyase
   4-Hydroxybenzoylformate + H+ <-> 4-Hydroxybenzaldehyde (iJN746) + CO2  (cytosol)
   Genes: WC9_RS14925

19. Trichloroethanol:NAD+ Oxidoreductase, EC 1.1.1.1
   Chloral Hydrate + H+ + NADH -> Trichloroethanol + H2O + NAD+  (cytosol)
   Genes: WP_000645191.1 or WC9_RS05435 or WP_001058802.1 or WC9_RS17550 or WP_001362455.1 or WC9_RS01815 or WC9_RS16650 or WC9_RS23370
   KEGG R07105

20. 4-Hydroxymethylsalicylaldehyde: NAD+ Oxidoreductase
   2-Hydroxy-4-hydroxymethyl-benzaldehyde + H2O + NAD+ <-> 4-Hydroxymethylsalicylate + 2 H+ + NADH  (cytosol)
   Genes: WP_001289182.1 or WC9_RS06410 or WP_000799946.1

21. 1-Hydroxy-2-naphthaldehyde: NAD+ Oxidoreductase
   1-Hydroxy-2-naphthaldehyde + H2O + NAD+ <-> 1-Hydroxy-2-naphthoate + 2 H+ + NADH  (cytosol)
   Genes: WP_000799946.1 or WC9_RS06410 or WP_001289182.1

22. 2-hydroxy-6-oxocyclohexane-1-carbonyl-CoA hydrolase (decyclizing)
   6-Oxo-2-hydroxycyclohexane-1-carboxyl-CoA + H2O <-> 3-Hydroxypimelyl-CoA + H+  (cytosol)
   Genes: WP_000419039.1 or WP_000425460.1 or WC9_RS23235 or WC9_RS12785

23. 4-hydroxy-5-phenyltetrahydro-1,3-oxazin-2-one:NAD+ oxidoreductase
   4-Hydroxy-5-phenyltetrahydro-1,3-oxazin-2-one + NAD+ <-> 5-Phenyl-1,3-oxazinane-2,4-dione + H+ + NADH  (cytosol)
   Genes: WC9_RS23370 or WC9_RS01815 or WC9_RS16650 or WP_001058802.1 or WC9_RS05435 or WP_000645191.1 or WP_001362455.1 or WC9_RS17550

24. 3-Isopropylbut-3-enoyl-CoA thioesterase
   3-Isopropylbut-3-enoyl-CoA + H2O <-> 3-Isopropylbut-3-enoic acid + CoA + 2 H+  (cytosol)
   Genes: WC9_RS12785 or WP_000419039.1 or WP_000425460.1 or WC9_RS23235

25. 2-Ketocyclohexane-1-carboxyl-CoA Hydrolase
   2-Oxocyclohexane-1-carbonyl-CoA + H2O <-> 2 H+ + Pimeloyl-CoA  (cytosol)
   Genes: WP_000419039.1 or WC9_RS23235 or WP_000425460.1 or WC9_RS12785

26. ATP:5-methyldeoxycytidine-5-phosphate phosphotransferase
   ATP + Deoxy-5-methylcytidylate <-> 5-Methyldeoxycytidine diphosphate + ADP  (cytosol)
   Genes: WP_000224573.1

27. 3-Methylsalicylaldehyde: NAD+ Oxidoreductase
   H2O + 2-Hydroxy-3-methylbenzaldehyde + NAD+ <-> 3-Methylsalicylate + 2 H+ + NADH  (cytosol)
   Genes: WP_000799946.1 or WC9_RS06410 or WP_001289182.1

28. 1-Naphthaldehyde: NAD+ Oxidoreductase
   1-Naphthaldehyde + H2O + NAD+ <-> alpha-Naphthoic acid + 2 H+ + NADH  (cytosol)
   Genes: WP_000799946.1 or WP_001289182.1 or WC9_RS06410

29. 2-Naphthaldehyde: NAD+ Oxidoreductase
   2-Naphthaldehyde + H2O + NAD+ <-> beta-Naphthoic acid + 2 H+ + NADH  (cytosol)
   Genes: WP_001289182.1 or WC9_RS06410 or WP_000799946.1

30. Penicillin hydrolase
   H2O + Penicillin <-> H+ + Penicilloic acid  (cytosol)
   Genes: WC9_RS02380

31. Penicillin G Hydrolase
   H2O + Penicillin G -> Benzylpenicilloic acid + H+  (cytosol)
   Genes: WC9_RS02380

32. 2-phenyl-1,3-propanediol monocarbamate:NAD+ oxidoreductase
   2-Phenyl-1,3-propanediol monocarbamate + NAD+ <-> 3-Carbamoyl-2-phenylpropionaldehyde + H+ + NADH  (cytosol)
   Genes: WP_000645191.1 or WC9_RS05435 or WP_001058802.1 or WC9_RS17550 or WP_001362455.1 or WC9_RS01815 or WC9_RS16650 or WC9_RS23370

33. trans-3-Chloro-2-propene-1-ol:NAD+ oxidoreductase
   NAD+ + trans-3-Chloro-2-propene-1-ol <-> H+ + NADH + trans-3-Chloroallyl aldehyde  (cytosol)
   Genes: WP_000645191.1 or WC9_RS05435 or WP_001058802.1 or WC9_RS17550 or WP_001362455.1 or WC9_RS01815 or WC9_RS16650 or WC9_RS23370

34. 6-thioinosine 5-monophosphate:NAD+ oxidoreductase
   6-Thioinosine 5-monophosphate + H2O + NAD+ <-> 6-Thioxanthine 5-monophosphate + H+ + NADH  (cytosol)
   Genes: WP_001296289.1

35. ATP:viomycin O-phosphotransferase
   ATP + Viomycin <-> ADP + H+ + O-Phosphoviomycin  (cytosol)
   Genes: WC9_RS02910 or WP_000002913.1

Genes: WC9_RS11765, WP_001283461.1, WC9_RS17550, WP_001362455.1, WP_000645191.1, WP_001058802.1, WC9_RS05435, WC9_RS16650, WC9_RS01815, WC9_RS23370, WP_001289182.1, WC9_RS06410, WP_000799946.1, WP_001094406.1, WC9_RS10820, WP_001309096.1, WP_000187915.1, WC9_RS16740, WP_000281696.1, WC9_RS04115, WC9_RS08140, WC9_RS02380, WC9_RS22405, WC9_RS22470, WP_001173673.1, WC9_RS09735, WP_000808352.1, WC9_RS12005, WP_000334221.1, WC9_RS11205, WP_000529576.1, WC9_RS14925, WC9_RS23250, WP_001013499.1, WP_000419039.1, WP_000425460.1, WC9_RS23235, WC9_RS12785, WP_000224573.1, WP_001296289.1, WC9_RS02910, WP_000002913.1

Subsystem: Xenobiotics metabolism